bin2_IDBA_re-assembly_contigs.fa_assembly.RAST.mdl (vicru93/Community-scale-metabolic-modelling-in-AD), a genome-scale metabolic model of an organism or community that the file does not name: subsystems with one or two reactions
The model file names no subsystems; reactions are grouped by the subsystem or pathway that their identifiers have in BiGG, VMH, KEGG or MetaCyc, so a group may be only a fragment of its pathway.

Amino Acid Metabolism
- H2O + gly-asp-L <=> Glycine + L-Aspartate in the cytosol. aminopeptidase (EC 3.4.13.18), encoded by (bin2_IDBA_re-assembly_contigs.fa_assembly.RAST.CDS.419_mRNA and bin2_IDBA_re-assembly_contigs.fa_assembly.RAST.CDS.419) or (bin2_IDBA_re-assembly_contigs.fa_assembly.RAST.CDS.1570 and bin2_IDBA_re-assembly_contigs.fa_assembly.RAST.CDS.1570_mRNA).
- H2O + gly-glu-L <=> L-Glutamate + Glycine in the cytosol. methionyl aminopeptidase, encoded by (bin2_IDBA_re-assembly_contigs.fa_assembly.RAST.CDS.419_mRNA and bin2_IDBA_re-assembly_contigs.fa_assembly.RAST.CDS.419) or (bin2_IDBA_re-assembly_contigs.fa_assembly.RAST.CDS.1570 and bin2_IDBA_re-assembly_contigs.fa_assembly.RAST.CDS.1570_mRNA).

Pentose and glucuronate interconversions
- UTP + Glucose-1-phosphate => PPi + UDP-glucose in the cytosol. UTP:alpha-D-glucose-1-phosphate uridylyltransferase (EC 2.7.7.9), encoded by bin2_IDBA_re-assembly_contigs.fa_assembly.RAST.CDS.2678_mRNA and bin2_IDBA_re-assembly_contigs.fa_assembly.RAST.CDS.2678 and bin2_IDBA_re-assembly_contigs.fa_assembly.RAST.CDS.1004 and bin2_IDBA_re-assembly_contigs.fa_assembly.RAST.CDS.1004_mRNA.
- H2O + 2 NAD + UDP-glucose <=> 2 NADH + 3 H+ + UDPglucuronate in the cytosol. UDP-glucose:NAD+ 6-oxidoreductase (EC 1.1.1.22), encoded by bin2_IDBA_re-assembly_contigs.fa_assembly.RAST.CDS.1925 and bin2_IDBA_re-assembly_contigs.fa_assembly.RAST.CDS.1925_mRNA and bin2_IDBA_re-assembly_contigs.fa_assembly.RAST.CDS.1497 and bin2_IDBA_re-assembly_contigs.fa_assembly.RAST.CDS.1497_mRNA.

glycerol-3-phosphate to cytochrome bo oxidase electron transfer
- Glycerol-3-phosphate + Ubiquinone-8 => Glycerone-phosphate + Ubiquinol-8 in the cytosol. sn-glycerol 3-phosphate:ubiquinone-8 oxidoreductase (EC 1.1.5.3, 1.1.99.5), encoded by bin2_IDBA_re-assembly_contigs.fa_assembly.RAST.CDS.348_mRNA and bin2_IDBA_re-assembly_contigs.fa_assembly.RAST.CDS.348.
- Glycerol-3-phosphate + 2-Demethylmenaquinone 8 => Glycerone-phosphate + 2-Demethylmenaquinol 8 in the cytosol. anaerobic glycerol-3-phosphate dehydrogenase (EC 1.1.5.3, 1.1.99.5), encoded by bin2_IDBA_re-assembly_contigs.fa_assembly.RAST.CDS.348_mRNA and bin2_IDBA_re-assembly_contigs.fa_assembly.RAST.CDS.348.

superpathway of (Kdo)2-lipid A biosynthesis
- D-Arabinose5-phosphate <=> D-Ribulose5-phosphate in the cytosol. D-arabinose-5-phosphate aldose-ketose-isomerase (EC 5.3.1.13), encoded by bin2_IDBA_re-assembly_contigs.fa_assembly.RAST.CDS.2034 and bin2_IDBA_re-assembly_contigs.fa_assembly.RAST.CDS.2034_mRNA.

Cysteine Metabolism
- H2S2O3 + O-Acetyl-L-serine + trdrd => Acetate + H+ + Sulfite + L-Cysteine + trdox in the cytosol. O3-acetyl-L-serine:thiosulfate 2-amino-2-carboxyethyltransferase (reducing, L-cysteine-forming) (EC 2.5.1.47, 2.5.1.49), encoded by bin2_IDBA_re-assembly_contigs.fa_assembly.RAST.CDS.1022_mRNA and bin2_IDBA_re-assembly_contigs.fa_assembly.RAST.CDS.1022.

Taurine and hypotaurine metabolism
- ATP + Acetate <=> ADP + Acetylphosphate in the cytosol. ATP:acetate phosphotransferase (EC 2.7.2.15, 2.7.2.1), encoded by bin2_IDBA_re-assembly_contigs.fa_assembly.RAST.CDS.2053_mRNA and bin2_IDBA_re-assembly_contigs.fa_assembly.RAST.CDS.2053.
- Phosphate + Acetyl-CoA <=> CoA + Acetylphosphate in the cytosol. acetyl-CoA:phosphate acetyltransferase (EC 2.3.1.8), encoded by bin2_IDBA_re-assembly_contigs.fa_assembly.RAST.CDS.927 and bin2_IDBA_re-assembly_contigs.fa_assembly.RAST.CDS.2192_mRNA and bin2_IDBA_re-assembly_contigs.fa_assembly.RAST.CDS.2192.

Selenoamino acid metabolism
- H2O + ATP + Selenomethionine => Phosphate + PPi + H+ + Se-Adenosylselenomethionine in the cytosol. ATP:L-selenomethione S-adenosyltransferase (EC 2.5.1.6), encoded by bin2_IDBA_re-assembly_contigs.fa_assembly.RAST.CDS.791 and bin2_IDBA_re-assembly_contigs.fa_assembly.RAST.CDS.791_mRNA.

Transport, periplasmatic
- H+ [extracellular space] + Thymidine [extracellular space] <=> H+ [cytosol] + Thymidine [cytosol]. Transport of thymidine, extracellular, encoded by bin2_IDBA_re-assembly_contigs.fa_assembly.RAST.CDS.466 and bin2_IDBA_re-assembly_contigs.fa_assembly.RAST.CDS.466_mRNA.
- H+ [extracellular space] + Uracil [extracellular space] <=> H+ [cytosol] + Uracil [cytosol]. Uracil permease (EC 2.A.40.-.-), encoded by bin2_IDBA_re-assembly_contigs.fa_assembly.RAST.CDS.2418 or bin2_IDBA_re-assembly_contigs.fa_assembly.RAST.CDS.2418.

Transport, Peroxisomal
- NH3 [extracellular space] <=> NH3 [cytosol]. Ammonia transport via diffusion, encoded by bin2_IDBA_re-assembly_contigs.fa_assembly.RAST.CDS.2567 and bin2_IDBA_re-assembly_contigs.fa_assembly.RAST.CDS.2567_mRNA.

L-lysine biosynthesis I
- Pyruvate + L-Aspartate4-semialdehyde => 2 H2O + H+ + Dihydrodipicolinate in the cytosol. L-Aspartate-4-semialdehyde hydro-lyase (adding pyruvate and cyclizing) (EC 4.2.1.52), encoded by bin2_IDBA_re-assembly_contigs.fa_assembly.RAST.CDS.1306_mRNA and bin2_IDBA_re-assembly_contigs.fa_assembly.RAST.CDS.1306.

Carbon fixation in photosynthetic organisms
- Sedoheptulose 1,7-bisphosphate <=> Glycerone-phosphate + D-Erythrose4-phosphate in the cytosol. Sedoheptulose 1,7-bisphosphate D-glyceraldehyde-3-phosphate-lyase (EC 4.1.2.13, 4.1.2.-), encoded by bin2_IDBA_re-assembly_contigs.fa_assembly.RAST.CDS.2257 and bin2_IDBA_re-assembly_contigs.fa_assembly.RAST.CDS.2257_mRNA.
- D-fructose-6-phosphate + Glyceraldehyde3-phosphate <=> D-Xylulose5-phosphate + D-Erythrose4-phosphate in the cytosol. D-Fructose 6-phosphate:D-glyceraldehyde-3-phosphate glycolaldehyde transferase (EC 2.2.1.1), encoded by (bin2_IDBA_re-assembly_contigs.fa_assembly.RAST.CDS.1044_mRNA and bin2_IDBA_re-assembly_contigs.fa_assembly.RAST.CDS.1044) or (bin2_IDBA_re-assembly_contigs.fa_assembly.RAST.CDS.1045_mRNA and bin2_IDBA_re-assembly_contigs.fa_assembly.RAST.CDS.1045).

Aminobenzoate degradation
- H2O + Benzamide => NH3 + Benzoate in the cytosol. Acylamide aminohydrolase (EC 3.5.1.4), encoded by bin2_IDBA_re-assembly_contigs.fa_assembly.RAST.CDS.2363 and bin2_IDBA_re-assembly_contigs.fa_assembly.RAST.CDS.2363_mRNA.
- H2O + 4-Nitrophenyl phosphate => Phosphate + PNP in the cytosol. 4-Nitrophenyl phosphate phosphohydrolase (EC 3.1.3.2, 3.1.3.1, 3.1.3.41), encoded by bin2_IDBA_re-assembly_contigs.fa_assembly.RAST.CDS.327_mRNA and bin2_IDBA_re-assembly_contigs.fa_assembly.RAST.CDS.327.

Synthesis and degradation of ketone bodies
- H2O + Acetyl-CoA + Acetoacetyl-CoA => CoA + H+ + HMG-CoA in the cytosol. acetyl-CoA:acetoacetyl-CoA C-acetyltransferase (thioester-hydrolysing, carboxymethyl-forming) (EC 2.3.3.10, 4.1.3.5), encoded by bin2_IDBA_re-assembly_contigs.fa_assembly.RAST.CDS.1796_mRNA and bin2_IDBA_re-assembly_contigs.fa_assembly.RAST.CDS.1796.

Purine and Pyrimidine Biosynthesis
- H+ + dATP + GMP <=> GDP + dADP in the cytosol. guanylate kinase (GMP:dATP), encoded by bin2_IDBA_re-assembly_contigs.fa_assembly.RAST.CDS.1245 and bin2_IDBA_re-assembly_contigs.fa_assembly.RAST.CDS.1245_mRNA.

Murein Biosynthesis
- H2O + two linked disacharide pentapeptide and tetrapeptide murein units (uncrosslinked, middle of chain) <=> D-Alanine + two linked disacharide tetrapeptide murein units (uncrosslinked, middle of chain) in the cytosol. murein D,D-carboxypeptidase (murein5p4p) (periplasm) (EC 3.4.16.4), encoded by bin2_IDBA_re-assembly_contigs.fa_assembly.RAST.CDS.267_mRNA and bin2_IDBA_re-assembly_contigs.fa_assembly.RAST.CDS.2150_mRNA and bin2_IDBA_re-assembly_contigs.fa_assembly.RAST.CDS.792_mRNA and bin2_IDBA_re-assembly_contigs.fa_assembly.RAST.CDS.792 and bin2_IDBA_re-assembly_contigs.fa_assembly.RAST.CDS.2150 and bin2_IDBA_re-assembly_contigs.fa_assembly.RAST.CDS.267.
- H2O + two disacharide linked murein units, pentapeptide crosslinked tetrapeptide (A2pm->D-ala) (middle of chain) <=> D-Alanine + two disacharide linked murein units, tetrapeptide corsslinked tetrapeptide (A2pm->D-ala) (middle of chain) in the cytosol. murein D,D-carboxypeptidase (murein5px4p) (periplasm) (EC 3.4.16.4), encoded by bin2_IDBA_re-assembly_contigs.fa_assembly.RAST.CDS.267_mRNA and bin2_IDBA_re-assembly_contigs.fa_assembly.RAST.CDS.2150_mRNA and bin2_IDBA_re-assembly_contigs.fa_assembly.RAST.CDS.792_mRNA and bin2_IDBA_re-assembly_contigs.fa_assembly.RAST.CDS.792 and bin2_IDBA_re-assembly_contigs.fa_assembly.RAST.CDS.2150 and bin2_IDBA_re-assembly_contigs.fa_assembly.RAST.CDS.267.

Biotin metabolism
- ATP + BIOT => PPi + Biotinyl-5-AMP in the cytosol. Biotin:CoA ligase (AMP-forming) (EC 6.2.1.11, 6.3.4.15, 6.3.4.9, 6.3.4.11, 6.3.4.10), encoded by bin2_IDBA_re-assembly_contigs.fa_assembly.RAST.CDS.963.
- Biotinyl-5-AMP + Apo-[carboxylase] <=> AMP + H+ + Holo-[carboxylase] in the cytosol. Biotinyl-5'-AMP:apo-[carboxylase] ligase (AMP-forming) (EC 6.3.4.9, 6.3.4.11, 6.3.4.15, 6.3.4.10), encoded by bin2_IDBA_re-assembly_contigs.fa_assembly.RAST.CDS.963.

superoxide radicals degradation
- O2 + H2O2 => 2 H+ + 2 O2- in the cytosol. Superoxide:superoxide oxidoreductase (EC 1.15.1.1), encoded by bin2_IDBA_re-assembly_contigs.fa_assembly.RAST.CDS.1259_mRNA and bin2_IDBA_re-assembly_contigs.fa_assembly.RAST.CDS.1259.

Lysine degradation
- L-Lysine <=> L-beta-Lysine in the cytosol. L-Lysine 2,3-aminomutase (EC 5.4.3.2), encoded by bin2_IDBA_re-assembly_contigs.fa_assembly.RAST.CDS.2188_mRNA and bin2_IDBA_re-assembly_contigs.fa_assembly.RAST.CDS.2188.
- 2-Oxo-6-aminocaproate => H2O + H+ + delta1-Piperideine-2-carboxylate in the cytosol. 6-Amino-2-oxohexanoate cyclation, no gene assigned.

Respiration
- ATP + Phosphate <=> ADP + PPi in the cytosol. polyphosphate kinase (EC 2.7.4.1), encoded by bin2_IDBA_re-assembly_contigs.fa_assembly.RAST.CDS.721_mRNA and bin2_IDBA_re-assembly_contigs.fa_assembly.RAST.CDS.721.
- ATP + PPi + H+ <=> ADP + Triphosphate in the cytosol. polyphosphate kinase (EC 2.7.4.1), encoded by bin2_IDBA_re-assembly_contigs.fa_assembly.RAST.CDS.721_mRNA and bin2_IDBA_re-assembly_contigs.fa_assembly.RAST.CDS.721.

Oxidoreduction of electron transfer metabolites
- NADH [cytosol] + 4.5 H+ [cytosol] + Ubiquinone-8 [cytosol] => NAD [cytosol] + 3.5 H+ [extracellular space] + Ubiquinol-8 [cytosol]. NADH dehydrogenase (ubiquinone-8 & 3.5 protons) (EC 1.6.5.3), encoded by bin2_IDBA_re-assembly_contigs.fa_assembly.RAST.CDS.632 and bin2_IDBA_re-assembly_contigs.fa_assembly.RAST.CDS.632_mRNA.

rubber biosynthesis
- Isopentenyldiphosphate + Farnesyldiphosphate => PPi + H+ + trans,trans,cis-Geranylgeranyl diphosphate in the cytosol. Farnesyl diphosphate:Isopentenyl diphosphate farnesyl cistransferase (EC 2.5.1.-), encoded by bin2_IDBA_re-assembly_contigs.fa_assembly.RAST.CDS.204 and bin2_IDBA_re-assembly_contigs.fa_assembly.RAST.CDS.204_mRNA.

Lipids
- NADH + H+ + (2E)-Hexadecenoyl-CoA => NAD + Palmitoyl-CoA in the cytosol. acyl-CoA dehydrogenase (hexadecanoyl-CoA), encoded by bin2_IDBA_re-assembly_contigs.fa_assembly.RAST.CDS.383_mRNA and bin2_IDBA_re-assembly_contigs.fa_assembly.RAST.CDS.383.

Glutathione metabolism
- H2O + Cys-Gly <=> Glycine + L-Cysteine in the cytosol. L-cysteinylglycine dipeptidase (EC 3.4.13.-, 3.4.13.18, 3.4.11.1, 3.4.11.2, 3.4.11.23), encoded by bin2_IDBA_re-assembly_contigs.fa_assembly.RAST.CDS.1570 and bin2_IDBA_re-assembly_contigs.fa_assembly.RAST.CDS.1570_mRNA.
- H2O2 + 2 GSH => 2 H2O + Oxidized glutathione in the cytosol. Glutathione:hydrogen-peroxide oxidoreductase (EC 1.11.1.9), encoded by bin2_IDBA_re-assembly_contigs.fa_assembly.RAST.CDS.350.

molybdenum cofactor biosynthesis
- H2O [cytosol] + ATP [cytosol] + Molybdate [extracellular space] => ADP [cytosol] + Phosphate [cytosol] + H+ [cytosol] + Molybdate [cytosol]. ATP phosphohydrolase (molybdate-importing) (EC 3.6.3.29), encoded by bin2_IDBA_re-assembly_contigs.fa_assembly.RAST.CDS.90 and bin2_IDBA_re-assembly_contigs.fa_assembly.RAST.CDS.90_mRNA.
- PPi + Carboxyadenylated-MPT-synthases => ATP + MPT-Synthases [c0] in the cytosol. adenylyltransferase and sulfurtransferase MOCS3 (EC 2.7.7.80), encoded by bin2_IDBA_re-assembly_contigs.fa_assembly.RAST.CDS.567 and bin2_IDBA_re-assembly_contigs.fa_assembly.RAST.CDS.567_mRNA.

heterolactic fermentation
- NAD + 6-Phospho-D-gluconate => NADH + CO2 + D-Ribulose5-phosphate in the cytosol. rxn11040 (EC 1.1.1.343, 1.1.1.44), encoded by bin2_IDBA_re-assembly_contigs.fa_assembly.RAST.CDS.1267 and bin2_IDBA_re-assembly_contigs.fa_assembly.RAST.CDS.1267_mRNA.

Tyrosine metabolism
- H+ + Fumarate + Acetoacetate <=> H2O + Fumarylacetoacetate in the cytosol. 4-fumarylacetoacetate fumarylhydrolase (EC 3.7.1.2), encoded by bin2_IDBA_re-assembly_contigs.fa_assembly.RAST.CDS.480_mRNA and bin2_IDBA_re-assembly_contigs.fa_assembly.RAST.CDS.480.

D-Alanine metabolism
- L-Alanine <=> D-Alanine in the cytosol. alanine racemase (EC 5.1.1.1), encoded by bin2_IDBA_re-assembly_contigs.fa_assembly.RAST.CDS.1251_mRNA and bin2_IDBA_re-assembly_contigs.fa_assembly.RAST.CDS.1251.
- ATP + 2 D-Alanine => ADP + Phosphate + H+ + Ala-Ala in the cytosol. D-AlanineD-Alanine ligase (ADP-forming) (EC 6.3.2.4), encoded by bin2_IDBA_re-assembly_contigs.fa_assembly.RAST.CDS.1439_mRNA and bin2_IDBA_re-assembly_contigs.fa_assembly.RAST.CDS.1439.

Butanoate metabolism
- ATP + CoA + Acetoacetate => PPi + AMP + H+ + Acetoacetyl-CoA in the cytosol. Acetoacetate:CoA ligase (AMP-forming) (EC 6.2.1.16), encoded by bin2_IDBA_re-assembly_contigs.fa_assembly.RAST.CDS.1718_mRNA and bin2_IDBA_re-assembly_contigs.fa_assembly.RAST.CDS.2000_mRNA and bin2_IDBA_re-assembly_contigs.fa_assembly.RAST.CDS.1718 and bin2_IDBA_re-assembly_contigs.fa_assembly.RAST.CDS.1678 and bin2_IDBA_re-assembly_contigs.fa_assembly.RAST.CDS.1678_mRNA and bin2_IDBA_re-assembly_contigs.fa_assembly.RAST.CDS.2000.
- H+ + (2S)-2-hydroxy-2-methyl-3-oxobutanoate => CO2 + (-)-acetoin in the cytosol. (S)-2-Hydroxy-2-methyl-3-oxobutanoate carboxy-lyase (EC 4.1.1.5), encoded by bin2_IDBA_re-assembly_contigs.fa_assembly.RAST.CDS.858_mRNA and bin2_IDBA_re-assembly_contigs.fa_assembly.RAST.CDS.858.

aerobic respiration I (cytochrome c)
- NADH + H+ + Ubiquinone-8 => NAD + Ubiquinol-8 in the cytosol. dihydronicotinamide adenine dinucleotide-coenzyme Q reductase (EC 1.6.5.2, 1.6.5.9, 1.6.5.3), encoded by bin2_IDBA_re-assembly_contigs.fa_assembly.RAST.CDS.1015_mRNA and bin2_IDBA_re-assembly_contigs.fa_assembly.RAST.CDS.1015.

Glyoxylate and dicarboxylate metabolism
- H2O + 10-Formyltetrahydrofolate => Formate + H+ + Tetrahydrofolate in the cytosol. 10-Formyltetrahydrofolate amidohydrolase (EC 3.5.1.10), encoded by bin2_IDBA_re-assembly_contigs.fa_assembly.RAST.CDS.2554_mRNA and bin2_IDBA_re-assembly_contigs.fa_assembly.RAST.CDS.2554.
- H2O + 2-Phosphoglycolate => Phosphate + Glycolate in the cytosol. 2-Phosphoglycolate phosphohydrolase (EC 3.1.3.18), encoded by bin2_IDBA_re-assembly_contigs.fa_assembly.RAST.CDS.1149_mRNA and bin2_IDBA_re-assembly_contigs.fa_assembly.RAST.CDS.1149.

Sulfur metabolism
- 3-phosphoadenylylsulfate + trdrd => Adenosine 3-5-bisphosphate + H+ + Sulfite + trdox in the cytosol. adenosine 3',5'-bisphosphate,sulfite:oxidized-thioredoxin oxidoreductase (3'-phosphoadenosine-5'-phosphosulfate -forming) (EC 1.8.4.8), encoded by bin2_IDBA_re-assembly_contigs.fa_assembly.RAST.CDS.1128 and bin2_IDBA_re-assembly_contigs.fa_assembly.RAST.CDS.1907 and bin2_IDBA_re-assembly_contigs.fa_assembly.RAST.CDS.310.
- H2O + Homocysteine => NH3 + H+ + 2-Oxobutyrate + H2S in the cytosol. L-homocysteine hydrogen-sulfide-lyase (deaminating; 2-oxobutanoate-forming) (EC 4.4.1.2), no gene assigned.

enterobacterial common antigen biosynthesis
- UDP-N-acetylglucosamine + Undecaprenylphosphate <=> UMP + Undecaprenyl diphospho N-acetyl-glucosamine in the cytosol. UDP-N-acetyl-D-glucosamine:undecaprenyl-phosphate N-acetyl-D-glucosamine phosphotransferase (EC 2.7.8.33), encoded by bin2_IDBA_re-assembly_contigs.fa_assembly.RAST.CDS.1088 and bin2_IDBA_re-assembly_contigs.fa_assembly.RAST.CDS.1088_mRNA.

pyruvate fermentation to hexanol (engineered)
- NADH + H+ + (2E)-Hexenoyl-CoA => NAD + Hexanoyl-CoA in the cytosol. trans-2-hexenoyl-CoA  reductase (NAD+) (EC 1.3.1.44), encoded by bin2_IDBA_re-assembly_contigs.fa_assembly.RAST.CDS.383_mRNA and bin2_IDBA_re-assembly_contigs.fa_assembly.RAST.CDS.383.

beta-Alanine metabolism
- L-Aspartate + H+ => CO2 + beta-Alanine in the cytosol. L-aspartate 1-carboxy-lyase (beta-alanine-forming) (EC 4.1.1.15, 4.1.1.11), encoded by bin2_IDBA_re-assembly_contigs.fa_assembly.RAST.CDS.491_mRNA and bin2_IDBA_re-assembly_contigs.fa_assembly.RAST.CDS.491.
- ATP + beta-Alanine + Pantoate => PPi + AMP + 2 H+ + PAN in the cytosol. (R)-Pantoate:beta-alanine ligase (AMP-forming) (EC 6.3.2.1), encoded by bin2_IDBA_re-assembly_contigs.fa_assembly.RAST.CDS.1311 and bin2_IDBA_re-assembly_contigs.fa_assembly.RAST.CDS.1311_mRNA.

long-chain fatty acid activation
- ATP + CoA + ocdca => PPi + AMP + H+ + strcoa in the cytosol. acyl-coenzyme A ligase (EC 6.2.1.3), encoded by bin2_IDBA_re-assembly_contigs.fa_assembly.RAST.CDS.1718_mRNA and bin2_IDBA_re-assembly_contigs.fa_assembly.RAST.CDS.2000_mRNA and bin2_IDBA_re-assembly_contigs.fa_assembly.RAST.CDS.1718 and bin2_IDBA_re-assembly_contigs.fa_assembly.RAST.CDS.1678 and bin2_IDBA_re-assembly_contigs.fa_assembly.RAST.CDS.1678_mRNA and bin2_IDBA_re-assembly_contigs.fa_assembly.RAST.CDS.2000.
- ATP + CoA + Myristic acid => PPi + AMP + H+ + Myristoyl-CoA in the cytosol. acyl-coenzyme A ligase (EC 6.2.1.3), encoded by bin2_IDBA_re-assembly_contigs.fa_assembly.RAST.CDS.1718_mRNA and bin2_IDBA_re-assembly_contigs.fa_assembly.RAST.CDS.2000_mRNA and bin2_IDBA_re-assembly_contigs.fa_assembly.RAST.CDS.1718 and bin2_IDBA_re-assembly_contigs.fa_assembly.RAST.CDS.1678 and bin2_IDBA_re-assembly_contigs.fa_assembly.RAST.CDS.1678_mRNA and bin2_IDBA_re-assembly_contigs.fa_assembly.RAST.CDS.2000.

Styrene degradation
- H2O + Acrylamide => NH3 + Acrylate in the cytosol. AMID5 (EC 3.5.1.4), encoded by bin2_IDBA_re-assembly_contigs.fa_assembly.RAST.CDS.2363 and bin2_IDBA_re-assembly_contigs.fa_assembly.RAST.CDS.2363_mRNA.

Nucleotide Metabolism
- AMP + Triphosphate <=> ADP + PPi in the cytosol. adenylate kinase (Inorganic triphosphate), encoded by bin2_IDBA_re-assembly_contigs.fa_assembly.RAST.CDS.418 and bin2_IDBA_re-assembly_contigs.fa_assembly.RAST.CDS.418_mRNA.

Other Amino Acid Metabolism
- H2O + Acetamide => NH3 + Acetate in the cytosol. Acetamide amidohydrolase (EC 3.5.1.4), encoded by bin2_IDBA_re-assembly_contigs.fa_assembly.RAST.CDS.2363 and bin2_IDBA_re-assembly_contigs.fa_assembly.RAST.CDS.2363_mRNA.

9-decynoate biosynthesis
- ATP + Decanoate + ACP => PPi + AMP + H+ + Decanoyl-ACP in the cytosol. acyl-[acyl-carrier-protein] synthetase  (n-C10:0) (EC 6.2.1.20), encoded by bin2_IDBA_re-assembly_contigs.fa_assembly.RAST.CDS.1525_mRNA and bin2_IDBA_re-assembly_contigs.fa_assembly.RAST.CDS.1525.

Tryptophan metabolism
- H2O + Indole-3-acetamide => NH3 + Indoleacetate in the cytosol. Indole-3-acetamide amidohydrolase (EC 3.5.1.4), encoded by bin2_IDBA_re-assembly_contigs.fa_assembly.RAST.CDS.2363 and bin2_IDBA_re-assembly_contigs.fa_assembly.RAST.CDS.2363_mRNA.
- 2-Amino-3-carboxymuconate semialdehyde => H2O + Quinolinate in the cytosol. rxn02989, no gene assigned.

sedoheptulose bisphosphate bypass
- ATP + Sedoheptulose7-phosphate => ADP + H+ + Sedoheptulose 1,7-bisphosphate in the cytosol. ATP:Sedoheptulose 7-phosphate 1-phosphotransferase (EC 2.7.1.11), encoded by bin2_IDBA_re-assembly_contigs.fa_assembly.RAST.CDS.622_mRNA and bin2_IDBA_re-assembly_contigs.fa_assembly.RAST.CDS.622.

Benzoate degradation
- H2O + 3-oxoadipate-enol-lactone => H+ + 3-Oxoadipate in the cytosol. 4-Carboxymethylbut-3-en-4-olide enol-lactonohydrolase (EC 3.1.1.24), encoded by bin2_IDBA_re-assembly_contigs.fa_assembly.RAST.CDS.2742_mRNA and bin2_IDBA_re-assembly_contigs.fa_assembly.RAST.CDS.2742.

pentose phosphate pathway (oxidative branch) I
- NADP + D-glucose-6-phosphate => NADPH + H+ + 6-phospho-D-glucono-1-5-lactone in the cytosol. D-glucose-6-phosphate:NADP+ 1-oxidoreductase (EC 1.1.1.49, 1.1.1.363), encoded by bin2_IDBA_re-assembly_contigs.fa_assembly.RAST.CDS.1268 and bin2_IDBA_re-assembly_contigs.fa_assembly.RAST.CDS.1268_mRNA.

Fatty acid activation
- ATP + CoA + octadecenoate => PPi + AMP + Octadecenoyl-CoA in the cytosol. fatty-acid--CoA ligase (octadecenoate), encoded by bin2_IDBA_re-assembly_contigs.fa_assembly.RAST.CDS.1718_mRNA and bin2_IDBA_re-assembly_contigs.fa_assembly.RAST.CDS.2000_mRNA and bin2_IDBA_re-assembly_contigs.fa_assembly.RAST.CDS.1718 and bin2_IDBA_re-assembly_contigs.fa_assembly.RAST.CDS.1678 and bin2_IDBA_re-assembly_contigs.fa_assembly.RAST.CDS.1678_mRNA and bin2_IDBA_re-assembly_contigs.fa_assembly.RAST.CDS.2000.

Nucleotide Salvage Pathway
- H2O + TTP => PPi + 2 H+ + dTMP in the cytosol. Nucleoside triphosphate pyrophosphorylase (dttp) (EC 3.6.1.-), encoded by bin2_IDBA_re-assembly_contigs.fa_assembly.RAST.CDS.100_mRNA and bin2_IDBA_re-assembly_contigs.fa_assembly.RAST.CDS.100.
- H2O + ATP + H+ => NH3 + ITP in the cytosol. ATP aminohydrolase (EC 3.5.4.18), no gene assigned.

Xylene degradation
- NAD + CoA + Propanal <=> NADH + H+ + Propionyl-CoA in the cytosol. propanal:NAD+ oxidoreductase (CoA-acylating) (EC 1.2.1.-, 1.2.1.87), encoded by bin2_IDBA_re-assembly_contigs.fa_assembly.RAST.CDS.1673 and bin2_IDBA_re-assembly_contigs.fa_assembly.RAST.CDS.1673_mRNA.

hydrogen oxidation II (aerobic, NAD)
- NAD + H2 => NADH + H+ in the cytosol. Hydrogen:NAD+ oxidoreductase (EC 1.12.1.5, 1.12.1.2), encoded by bin2_IDBA_re-assembly_contigs.fa_assembly.RAST.CDS.2204 and bin2_IDBA_re-assembly_contigs.fa_assembly.RAST.CDS.2204_mRNA.

pyruvate fermentation to acetate and lactate I
- NAD + CoA + Pyruvate => NADH + CO2 + Acetyl-CoA in the cytosol. pyruvate:NAD+ 2-oxidoreductase (CoA-acetylating) (EC 1.2.4.1, 1.8.1.4, 1.2.1.-, 2.3.1.12), encoded by bin2_IDBA_re-assembly_contigs.fa_assembly.RAST.CDS.1055_mRNA and bin2_IDBA_re-assembly_contigs.fa_assembly.RAST.CDS.1055.

S-methyl-5'-thioadenosine degradation III
- H2O + H+ + 5-Methylthioadenosine <=> NH3 + 5'-Deoxy-5'-methylthioinosine in the cytosol. S-methyl-5'-thioadenosine amidohydrolase (EC 3.5.4.31), encoded by bin2_IDBA_re-assembly_contigs.fa_assembly.RAST.CDS.322 or bin2_IDBA_re-assembly_contigs.fa_assembly.RAST.CDS.322.

thiamine diphosphate biosynthesis I (E. coli)
- 2 H+ + 4-Amino-2-methyl-5-diphosphomethylpyrimidine + (2R,5Z)-4-methyl-5-[2-(phosphonatooxy)ethylidene]-2,5-dihydro-1,3-thiazole-2-carboxylate => CO2 + PPi + Thiamine phosphate in the cytosol. thiamin phosphate synthase (EC 2.5.1.3), encoded by bin2_IDBA_re-assembly_contigs.fa_assembly.RAST.CDS.354_mRNA and bin2_IDBA_re-assembly_contigs.fa_assembly.RAST.CDS.354.

thioredoxin pathway
- NADP + Red-Thioredoxin <=> NADPH + H+ + Ox-Thioredoxin in the cytosol. NADPH-thioredoxin reductase (EC 1.8.1.9), encoded by bin2_IDBA_re-assembly_contigs.fa_assembly.RAST.CDS.2507_mRNA and bin2_IDBA_re-assembly_contigs.fa_assembly.RAST.CDS.2507.

glycogen degradation I
- Phosphate + Maltotetraose <=> Glucose-1-phosphate + Amylotriose in the cytosol. maltodextrin phosphorylase (EC 2.4.1.1), encoded by bin2_IDBA_re-assembly_contigs.fa_assembly.RAST.CDS.1767_mRNA and bin2_IDBA_re-assembly_contigs.fa_assembly.RAST.CDS.1767.

thiazole component of thiamine diphosphate biosynthesis I
- L-Cysteine + Sulfur-Carrier-Proteins-ThiI => L-Alanine + C15812 in the cytosol. cysteine:[ThiI sulfur-carrier protein]-L-cysteine sulfurtransferase desulfurase, encoded by bin2_IDBA_re-assembly_contigs.fa_assembly.RAST.CDS.2008 and bin2_IDBA_re-assembly_contigs.fa_assembly.RAST.CDS.538 and bin2_IDBA_re-assembly_contigs.fa_assembly.RAST.CDS.2008_mRNA.

aminopropanol phosphate biosynthesis II
- H+ + L-2-Amino-acetoacetate => CO2 + Aminoacetone in the cytosol. L-2-amino-3-oxobutanoate decarboxylation (spontaneous), no gene assigned.

L-lysine degradation VII
- H2O2 + 2-Oxo-6-aminocaproate => H2O + CO2 + 5-Aminopentanoate in the cytosol. RXN-8243, no gene assigned.

Transport, Mitochondrial
- Ethanol [cytosol] <=> Ethanol [extracellular space]. ethanol transport via diffusion (extracellular to periplasm), no gene assigned.

Transport, Nuclear
- CoA [extracellular space] => CoA [cytosol]. CoA transporter, no gene assigned.

Cofactor Metabolism
- sirohydrochlorin 2 + Fe2+ => 2 H+ + Siroheme in the cytosol. sirohydrochlorin ferrochetalase, no gene assigned.

superpathway of phospholipid biosynthesis I (bacteria)
- Glycerol-3-phosphate + strcoa => CoA + 1-octadecanoyl-sn-glycerol 3-phosphate in the cytosol. acyl-CoA:sn-glycerol-3-phosphate 1-O-acyltransferase (EC 2.3.1.15), no gene assigned.

Fatty acid oxidation
- Hexadecenoyl-CoA => H+ + (2E)-Hexadecenoyl-CoA in the cytosol. hexadecenoyl-coa cis-trans isomerization (EC 5.3.3.8), no gene assigned.

Fatty Acid Metabolism
- 7 NADH + PPi + AMP + 8 Acetyl-CoA + 2 H+ + 6 FADH2 => 7 H2O + ATP + 7 NAD + 8 CoA + 6 FAD + hexadecenoate in the cytosol. Fatty acid oxidation (n-C16:1), no gene assigned.

Citric Acid Cycle
- Fumarate + 2-Demethylmenaquinol 8 => Succinate + 2-Demethylmenaquinone 8 in the cytosol. fumarate reductase (EC 1.3.99.1), no gene assigned.